Lysine biosynthesis in Lactiplantibacillus plantarum
Subsystem of Lactobacillus plantarum strain HFC8 (Tjmoutinho/Lactobacillus), a genome-scale metabolic model of Lactiplantibacillus plantarum. It holds 7 reactions and 4 genes.
The model file names no subsystems; reactions are grouped by the subsystem or pathway that their identifiers have in BiGG, VMH, KEGG or MetaCyc, so a group may be only a fragment of its pathway.

1. N6-Acetyl-LL-2,6-diaminoheptanedioate amidohydrolase, EC 3.5.1.47
   H2O + N-acetyl-LL-2,6-diaminopimelate <=> Acetate + LL-2,6-Diaminopimelate  (cytosol)
   Genes: 1590_._154_._peg_._734

2. LL-2,6-Diaminoheptanedioate 2-epimerase, EC 5.1.1.7
   LL-2,6-Diaminopimelate <=> meso-2,6-Diaminopimelate  (cytosol)
   Genes: 1590_._154_._peg_._666

3. meso-2,6-diaminoheptanedioate carboxy-lyase (L-lysine-forming), EC 4.1.1.20
   H+ + meso-2,6-Diaminopimelate <=> CO2 + L-Lysine  (cytosol)
   Genes: 1590_._154_._peg_._246

4. UDP-N-acetylmuramoyl-L-alanyl-D-glutamate:(L)-meso-2,6-diaminoheptanedioate gamma-ligase (ADP-forming), EC 6.3.2.13
   ATP + meso-2,6-Diaminopimelate + UDP-N-acetylmuramoyl-L-alanyl-D-glutamate => ADP + Phosphate + H+ + UDP-N-acetylmuramoyl-L-alanyl-D-gamma-glutamyl-meso-2-6-diaminopimelate  (cytosol)

5. UDP-N-acetylmuramoyl-L-alanyl-D-glutamyl-meso-2,6-diaminoheptanedioate:D-alanyl-D-alanine ligase(ADP-forming), EC 6.3.2.10, 6.3.2.15
   ATP + Ala-Ala + UDP-N-acetylmuramoyl-L-alanyl-D-gamma-glutamyl-meso-2-6-diaminopimelate => ADP + Phosphate + H+ + UDP-N-acetylmuramoyl-L-alanyl-D-glutamyl-6-carboxy-L-lysyl-D-alanyl- D-alanine  (cytosol)

6. rxn03012, EC 3.5.99.-
   L-2-Amino-6-oxopimelate => H2O + H+ + tetrahydrodipicolinate  (cytosol)

7. Acetyl-CoA:L-2,3,4,5-tetrahydrodipicolinate N2-acetyltransferase, EC 2.3.1.89
   H2O + Acetyl-CoA + tetrahydrodipicolinate <=> CoA + L-2-Acetamido-6-oxopimelate  (cytosol)
   Genes: 1590_._154_._peg_._735

Genes: 1590_._154_._peg_._735, 1590_._154_._peg_._666, 1590_._154_._peg_._734, 1590_._154_._peg_._246